One subsystem of The Consensus Genome-Scale Metabolic Model of Yeast (cltorrealba/DC_dFBA_Zenteno), a genome-scale metabolic model of Saccharomyces cerevisiae S288C: 268 reactions and 121 genes (part 2 of 2).

reaction | equation | compartment | EC | gene rule | PMID
succinate transport | succinate [extracellular] ⇌ succinate [cytoplasm] | several | - | - | -
thymidine transport | thymidine [extracellular] ⇌ thymidine [cytoplasm] | several | - | - | -
trehalose transporter | H+ [cytoplasm] + trehalose [cytoplasm] ⇌ H+ [extracellular] + trehalose [extracellular] | several | - | MAL11 [YGR289C] | 10957961
tryptophol transport | tryptophol [cytoplasm] ⇌ tryptophol [extracellular] | several | - | - | -
xanthine transport | 9H-xanthine [extracellular] ⇌ 9H-xanthine [cytoplasm] | several | - | - | -
xanthosine transport | xanthosine [extracellular] → xanthosine [cytoplasm] | several | - | - | -
xylitol transport | xylitol [extracellular] ⇌ xylitol [cytoplasm] | several | - | HXT15 [YDL245C] or FPS1 [YLL043W] | -
14-demethyllanosterol transport | 14-demethyllanosterol [extracellular] ⇌ 14-demethyllanosterol [cytoplasm] | several | - | - | -
ergosta-5,7,22,24(28)-tetraen-3beta-ol transport | ergosta-5,7,22,24(28)-tetraen-3beta-ol [extracellular] ⇌ ergosta-5,7,22,24(28)-tetraen-3beta-ol [cytoplasm] | several | - | - | -
octanoate (n-C8:0) transport | octanoate [extracellular] ⇌ octanoate [cytoplasm] | several | - | - | -
decanoate (n-C10:0) transport | decanoate [extracellular] ⇌ decanoate [cytoplasm] | several | - | - | -
laurate (n-C12:0) transport | laurate [extracellular] ⇌ laurate [cytoplasm] | several | - | FAT1 [YBR041W] | -
butyrate (n-C4:0) transport | butyrate [extracellular] ⇌ butyrate [cytoplasm] | several | - | AQR1 [YNL065W] | -
hexanoate (n-C6:0) transport | hexanoate [extracellular] ⇌ hexanoate [cytoplasm] | several | - | AQR1 [YNL065W] | -
octadecenoate (n-C18:1) transport | oleate [extracellular] ⇌ oleate [cytoplasm] | several | - | FAT1 [YBR041W] | -
P-type cation-transporting ATPase (EC 3.6.3.3) (Cadmium resistance protein 2) (Cadmium-translocating P-type ATPase) (Cd(2+)-exporting ATPase) | ATP [cytoplasm] + H2O [cytoplasm] + cadmium(2+) [cytoplasm] → ADP [cytoplasm] + H+ [cytoplasm] + phosphate [cytoplasm] + cadmium(2+) [extracellular] | several | 3.6.3.3 | PCA1 [YBR295W] | -
Sodium transport ATPase 5 (EC 3.6.3.7) | ATP [cytoplasm] + H2O [cytoplasm] + sodium [cytoplasm] → ADP [cytoplasm] + H+ [cytoplasm] + phosphate [cytoplasm] + sodium [extracellular] | several | 3.6.3.7 | ENA5 [YDR038C] or ENA2 [YDR039C] or ENA1 [YDR040C] | -
Broad-range acid phosphatase DET1 (EC 3.1.3.-) (Decreased ergosterol transport protein 1) | ATP [cytoplasm] + H2O [cytoplasm] + sterols [extracellular] ⇌ ADP [cytoplasm] + H+ [cytoplasm] + phosphate [cytoplasm] + sterols [cytoplasm] | several | 3.1.3.- | DET1 [YDR051C] or YOL075C | -
glycerol 2-phosphate(2-) transport | glycerol 2-phosphate(2-) [extracellular] ⇌ glycerol 2-phosphate(2-) [cytoplasm] | several | - | - | -
L-Threonine phosphate transport in via proton symport | H+ [extracellular] + O-phospho-L-threonine [extracellular] ⇌ H+ [cytoplasm] + O-phospho-L-threonine [cytoplasm] | several | - | - | -
Guanosine transport via proton symport | H+ [extracellular] + guanosine 2'-monophosphate [extracellular] ⇌ H+ [cytoplasm] + guanosine 2'-monophosphate [cytoplasm] | several | - | - | -
Guanosine transport via proton symport(for 3'-GMP) | H+ [extracellular] + 3'-GMP [extracellular] ⇌ H+ [cytoplasm] + 3'-GMP [cytoplasm] | several | - | - | -
2-Phosphoglycolate transport in/out via proton symport | H+ [extracellular] + 2-phosphoglycolate [extracellular] ⇌ H+ [cytoplasm] + 2-phosphoglycolate [cytoplasm] | several | - | - | -
cysteamine S-phosphate transport via proton symport | cysteamine S-phosphate [extracellular] ⇌ cysteamine S-phosphate [cytoplasm] | several | - | - | -
2-aminobutyrate transport | H+ [extracellular] + 2-aminobutanoate [extracellular] ⇌ H+ [cytoplasm] + 2-aminobutanoate [cytoplasm] | several | - | - | -
Uridine 2'-phosphate transport in via proton symport | H+ [extracellular] + uridine 2'-phosphate [extracellular] ⇌ H+ [cytoplasm] + uridine 2'-phosphate [cytoplasm] | several | - | - | -
3'-UMP transport in via proton symport | H+ [extracellular] + 3'-UMP [extracellular] ⇌ H+ [cytoplasm] + 3'-UMP [cytoplasm] | several | - | - | -
Gly-Met transport via proton symport | H+ [extracellular] + Gly-Met [extracellular] ⇌ H+ [cytoplasm] + Gly-Met [cytoplasm] | several | - | DAL5 [YJR152W] or PTR2 [YKR093W] | -
N-phosphocreatine transport | H+ [extracellular] + N-phosphocreatine [extracellular] ⇌ H+ [cytoplasm] + N-phosphocreatine [cytoplasm] | several | - | - | -
creatinine transport | H+ [extracellular] + creatinine [extracellular] ⇌ H+ [cytoplasm] + creatinine [cytoplasm] | several | - | - | -
L-arginine phosphate transport in/out via proton symport | H+ [extracellular] + N(omega)-phospho-L-arginine [extracellular] ⇌ H+ [cytoplasm] + N(omega)-phospho-L-arginine [cytoplasm] | several | - | - | -
Tripolyphosphate transport in via proton symport | H+ [extracellular] + triphosphate [extracellular] ⇌ H+ [cytoplasm] + triphosphate [cytoplasm] | several | - | - | -
Cytidine- 2'- Monophosphate transport in via proton symport | H+ [extracellular] + cytidine 2'-phosphate [extracellular] ⇌ H+ [cytoplasm] + cytidine 2'-phosphate [cytoplasm] | several | - | - | -
2',3'-Cyclic UMP transport in via proton symport | H+ [extracellular] + 2',3'-cyclic UMP [extracellular] ⇌ H+ [cytoplasm] + 2',3'-cyclic UMP [cytoplasm] | several | - | - | -
3-Sulfino-L-alanine transport via proton antiport | H+ [extracellular] + 3-sulfino-L-alanine [extracellular] ⇌ H+ [cytoplasm] + 3-sulfino-L-alanine [cytoplasm] | several | - | - | -
3AMP transport via diffusion (extracellular to periplasm) | 3'-AMP [extracellular] ⇌ 3'-AMP [cytoplasm] | several | - | - | -
Palatinose transport in via proton symport | H+ [extracellular] + 6-O-alpha-D-glucopyranosyl-D-fructofuranose [extracellular] ⇌ H+ [cytoplasm] + 6-O-alpha-D-glucopyranosyl-D-fructofuranose [cytoplasm] | several | - | - | -
Acetylcysteine transport via proton symport | H+ [extracellular] + N-acetyl-L-cysteine [extracellular] ⇌ H+ [cytoplasm] + N-acetyl-L-cysteine [cytoplasm] | several | - | - | -
etrathionate transport via diffusion | tetrathionate [extracellular] ⇌ tetrathionate [cytoplasm] | several | - | - | -
5-Dehydro-D-gluconate transport via proton symport | H+ [extracellular] + 5-dehydro-D-gluconate [extracellular] ⇌ H+ [cytoplasm] + 5-dehydro-D-gluconate [cytoplasm] | several | - | - | -
ala-L-asp-L transport via proton symport | H+ [extracellular] + Ala-Asp [extracellular] ⇌ H+ [cytoplasm] + Ala-Asp [cytoplasm] | several | - | DAL5 [YJR152W] or PTR2 [YKR093W] | -
2',3'-Cyclic CMP transport in via proton symport | H+ [extracellular] + 2',3'-cyclic CMP [extracellular] ⇌ H+ [cytoplasm] + 2',3'-cyclic CMP [cytoplasm] | several | - | - | -
Methanol diffusion | methanol [cytoplasm] → methanol [extracellular] | several | - | - | -
alpha-Methyl-D-glucoside transport via proton symport | H+ [extracellular] + methyl alpha-D-glucopyranoside [extracellular] ⇌ H+ [cytoplasm] + methyl alpha-D-glucopyranoside [cytoplasm] | several | - | - | -
D-tagatose uptake via diffusion | D-tagatose [extracellular] ⇌ D-tagatose [cytoplasm] | several | - | HXT15 [YDL245C] or HXT7 [YDR342C] or HXT6 [YDR343C] or HXT3 [YDR345C] or HXT13 [YEL069C] or HXT10 [YFL011W] or HXT4 [YHR092C] or HXT1 [YHR094C] or HXT5 [YHR096C] or HXT8 [YJL214W] or HXT9 [YJL219W] or HXT16 [YJR158W] or HXT2 [YMR011W] or HXT17 [YNR072W] or HXT11 [YOL156W] | -
Ala-Gln transport via proton symport | H+ [extracellular] + Ala-Gln [extracellular] ⇌ H+ [cytoplasm] + Ala-Gln [cytoplasm] | several | - | DAL5 [YJR152W] or PTR2 [YKR093W] | -
Ala-Thr transport via proton symport (extracellular to cytosol) | H+ [extracellular] + Ala-Thr [extracellular] ⇌ H+ [cytoplasm] + Ala-Thr [cytoplasm] | several | - | DAL5 [YJR152W] or PTR2 [YKR093W] | -
Gly-Asn transport via proton symport (extracellular to cytosol) | H+ [extracellular] + Gly-Asn [extracellular] ⇌ H+ [cytoplasm] + Gly-Asn [cytoplasm] | several | - | DAL5 [YJR152W] or PTR2 [YKR093W] | -
glycerol 1-phosphate transport | glycerol 1-phosphate [extracellular] ⇌ glycerol 1-phosphate [cytoplasm] | several | - | - | -
D-O-Phosphoserine transport in/out via proton symport | H+ [extracellular] + O-phosphonatooxy-D-serine(2-) [extracellular] ⇌ H+ [cytoplasm] + O-phosphonatooxy-D-serine(2-) [cytoplasm] | several | - | - | -
L-alanyl-L-glutamate transport in via proton symport | H+ [extracellular] + Ala-Glu [extracellular] ⇌ H+ [cytoplasm] + Ala-Glu [cytoplasm] | several | - | DAL5 [YJR152W] or PTR2 [YKR093W] | -
L-Cysteate transport via proton symport | H+ [extracellular] + L-cysteate [extracellular] ⇌ H+ [cytoplasm] + L-cysteate [cytoplasm] | several | - | - | -
2-Hydroxyethanesulfonate transport via proton symport | H+ [extracellular] + 2-hydroxyethane-1-sulfonate [extracellular] ⇌ H+ [cytoplasm] + 2-hydroxyethane-1-sulfonate [cytoplasm] | several | - | - | -
3-Oxalomalate transport via proton symport | H+ [extracellular] + 3-oxalomalate(3-) [extracellular] ⇌ H+ [cytoplasm] + 3-oxalomalate(3-) [cytoplasm] | several | - | - | -
Gly-Gln transport via proton symport | H+ [extracellular] + Gly-Gln [extracellular] ⇌ H+ [cytoplasm] + Gly-Gln [cytoplasm] | several | - | DAL5 [YJR152W] or PTR2 [YKR093W] | -
N-Acetylmethionine transport via proton symport | H+ [extracellular] + N(alpha)-acetyl-L-methionine [extracellular] ⇌ H+ [cytoplasm] + N(alpha)-acetyl-L-methionine [cytoplasm] | several | - | - | -
Phosphotyrosine transport via proton symport | H+ [extracellular] + O(4)-phospho-L-tyrosine [extracellular] ⇌ H+ [cytoplasm] + O(4)-phospho-L-tyrosine [cytoplasm] | several | - | - | -
Ala-His transport via proton symport | H+ [extracellular] + Ala-His [extracellular] ⇌ H+ [cytoplasm] + Ala-His [cytoplasm] | several | - | DAL5 [YJR152W] or PTR2 [YKR093W] | -
thymidine 3-monophosphate transport | thymidine 3'-monophosphate [extracellular] ⇌ thymidine 3'-monophosphate [cytoplasm] | several | - | - | -
thymidine 5-monophosphate transport | thymidine 5'-monophosphate [extracellular] ⇌ thymidine 5'-monophosphate [cytoplasm] | several | - | - | -
Gly-Glu transport via proton symport (extracellular to cytosol) | H+ [extracellular] + Gly-Glu [extracellular] ⇌ H+ [cytoplasm] + Gly-Glu [cytoplasm] | several | - | DAL5 [YJR152W] or PTR2 [YKR093W] | -
23cGMP transport via diffusion (extracellular to periplasm) | 2',3'-cyclic GMP [extracellular] ⇌ 2',3'-cyclic GMP [cytoplasm] | several | - | - | -
D-Glycerate 2-phosphate transport in/out via proton symport | H+ [extracellular] + 2-phospho-D-glyceric acid [extracellular] ⇌ 2-phospho-D-glyceric acid [cytoplasm] + H+ [cytoplasm] | several | - | - | -
3-Phospho-D-glycerate transport in/out via proton symport | H+ [extracellular] + 3-phosphonato-D-glycerate(3-) [extracellular] ⇌ 3-phosphonato-D-glycerate(3-) [cytoplasm] + H+ [cytoplasm] | several | - | - | -
D-glucose 1-phosphate transport via diffusion | D-glucose 1-phosphate [extracellular] ⇌ D-glucose 1-phosphate [cytoplasm] | several | - | - | -
carbamoyl phosphate nuclear transport via diffusion | carbamoyl phosphate [extracellular] ⇌ carbamoyl phosphate [cytoplasm] | several | - | - | -
Met-Ala transport via proton symport (extracellular to cytosol) | H+ [extracellular] + Met-Ala [extracellular] ⇌ H+ [cytoplasm] + Met-Ala [cytoplasm] | several | - | DAL5 [YJR152W] or PTR2 [YKR093W] | -
O-Phospho-L-serine transport in via proton symport | H+ [extracellular] + 3-phospho-serine [extracellular] ⇌ 3-phospho-serine [cytoplasm] + H+ [cytoplasm] | several | - | - | -
GMP transport via proton symport | H+ [extracellular] + GMP [extracellular] ⇌ GMP [cytoplasm] + H+ [cytoplasm] | several | - | - | -
myo-inositol phosphate transport via diffusion (extracellular to periplasm) | myo-inositol hexakisphosphate [extracellular] ⇌ myo-inositol hexakisphosphate [cytoplasm] | several | - | - | -
D-glucose 6-phosphate transport | D-glucose 6-phosphate [extracellular] ⇌ D-glucose 6-phosphate [cytoplasm] | several | - | - | -
UMP transport | UMP [extracellular] ⇌ UMP [cytoplasm] | several | - | - | -
Phosphoenolpyruvate transport in via proton symport | H+ [extracellular] + phosphoenolpyruvate [extracellular] ⇌ H+ [cytoplasm] + phosphoenolpyruvate [cytoplasm] | several | - | - | -
Mannose 6-phosphate transport via diffusion (extracellular to periplasm) | D-mannose 6-phosphate [extracellular] ⇌ D-mannose 6-phosphate [cytoplasm] | several | - | - | -
O-Phosphoryl-Ethanolamine transport in via proton symport | H+ [extracellular] + O-phosphoethanolamine [extracellular] ⇌ H+ [cytoplasm] + O-phosphoethanolamine [cytoplasm] | several | - | DNF2 [YDR093W] | -
6-Phospho-D-gluconate transport in/out via proton symport | H+ [extracellular] + 6-phospho-D-gluconate [extracellular] ⇌ 6-phospho-D-gluconate [cytoplasm] + H+ [cytoplasm] | several | - | - | -
MAN1P transport in/out via proton symport | H+ [extracellular] + D-mannose 1-phosphate [extracellular] ⇌ D-mannose 1-phosphate [cytoplasm] + H+ [cytoplasm] | several | - | - | -
Pyrophosphate transport in via proton symport | 2 H+ [extracellular] + diphosphate [extracellular] ⇌ diphosphate [cytoplasm] + 2 H+ [cytoplasm] | several | - | - | -
Choline phosphate intracellular transport | choline phosphate [extracellular] ⇌ choline phosphate [cytoplasm] | several | - | - | -
thiosulfate transport | thiosulfate [extracellular] ⇌ thiosulfate [cytoplasm] | several | - | - | -
AMP transport in/out via proton symport | H+ [extracellular] + AMP [extracellular] ⇌ AMP [cytoplasm] + H+ [cytoplasm] | several | - | - | -
23cAMP transport via diffusion (extracellular to periplasm) | 2',3'-cyclic AMP [extracellular] ⇌ 2',3'-cyclic AMP [cytoplasm] | several | - | - | -
Adenosine- 2'-Monophosphate transport in via proton symport | H+ [extracellular] + adenosine 2'-phosphate [extracellular] ⇌ adenosine 2'-phosphate [cytoplasm] + H+ [cytoplasm] | several | - | - | -
CMP transport in/out via proton symport | H+ [extracellular] + CMP [extracellular] ⇌ CMP [cytoplasm] + H+ [cytoplasm] | several | - | - | -
D-glucosamine transport via diffusion (extracellular to periplasm) | D-Glucosamine [extracellular] ⇌ D-Glucosamine [cytoplasm] | several | - | - | -
2-deoxy-D-ribose transport | 2-deoxy-D-ribose [extracellular] ⇌ 2-deoxy-D-ribose [cytoplasm] | several | - | HXT7 [YDR342C] or HXT4 [YHR092C] | -
L-Citrulline transport in via proton symport | H+ [extracellular] + L-citrulline [extracellular] ⇌ H+ [cytoplasm] + L-citrulline [cytoplasm] | several | - | GAP1 [YKR039W] | -
Dihydroxyacetone transport via facilitated diffusion | glycerone [extracellular] ⇌ glycerone [cytoplasm] | several | - | - | -
Ala-Leu transport via proton symport (extracellular to cytosol) | H+ [extracellular] + Ala-Leu [extracellular] ⇌ H+ [cytoplasm] + Ala-Leu [cytoplasm] | several | - | DAL5 [YJR152W] or PTR2 [YKR093W] | -
L-alanylglycine transport via proton antiport | H+ [extracellular] + Ala-Gly [extracellular] ⇌ H+ [cytoplasm] + Ala-Gly [cytoplasm] | several | - | DAL5 [YJR152W] or PTR2 [YKR093W] | -
N-acetyl-L-glutamate transport | N-acetyl-L-glutamate [extracellular] ⇌ N-acetyl-L-glutamate [cytoplasm] | several | - | - | -
Lipoamide transport via proton symport | H+ [extracellular] + lipoamide [extracellular] ⇌ H+ [cytoplasm] + lipoamide [cytoplasm] | several | - | - | -
L-methionine S-oxide transport via diffusion (extracellular) | L-Methionine S-oxide [extracellular] ⇌ L-Methionine S-oxide [cytoplasm] | several | - | - | -
Cysteamine transport via proton antiport | H+ [extracellular] + cysteamine [extracellular] ⇌ H+ [cytoplasm] + cysteamine [cytoplasm] | several | - | - | -
Acetoacetate transport via diffusion | acetoacetate [extracellular] ⇌ acetoacetate [cytoplasm] | several | - | AQR1 [YNL065W] | -
Ca(2+) transport | H+ [extracellular] + Ca(2+) [extracellular] ⇌ H+ [cytoplasm] + Ca(2+) [cytoplasm] | several | - | SMF1 [YOL122C] | -
chloride transport | chloride [extracellular] ⇌ chloride [cytoplasm] | several | - | BOR1 [YNL275W] | -
Cu2(+) transport | H+ [extracellular] + Cu2(+) [extracellular] ⇌ H+ [cytoplasm] + Cu2(+) [cytoplasm] | several | - | SMF1 [YOL122C] | -
Mn(2+) transport | H+ [extracellular] + Mn(2+) [extracellular] ⇌ H+ [cytoplasm] + Mn(2+) [cytoplasm] | several | - | ALR1 [YOL130W] | -
Zn(2+) transport | H+ [extracellular] + Zn(2+) [extracellular] ⇌ H+ [cytoplasm] + Zn(2+) [cytoplasm] | several | - | ZRT1 [YGL255W] or ZRT2 [YLR130C] | -
Mg(2+) transport | H+ [extracellular] + Mg(2+) [extracellular] ⇌ H+ [cytoplasm] + Mg(2+) [cytoplasm] | several | - | HIP1 [YGR191W] or ALR1 [YOL130W] | -
ethyl hexanoate transport | ethyl hexanoate [cytoplasm] ⇌ ethyl hexanoate [extracellular] | several | - | - | -
ethyl octanoate transport | ethyl octanoate [cytoplasm] ⇌ ethyl octanoate [extracellular] | several | - | - | -
ethyl butanoate transport | ethyl butanoate [cytoplasm] ⇌ ethyl butanoate [extracellular] | several | - | - | -
hexyl acetate transport | hexyl acetate [cytoplasm] → hexyl acetate [extracellular] | several | - | - | -
ethyl decanoate transport | ethyl decanoate [cytoplasm] → ethyl decanoate [extracellular] | several | - | - | -
propanal transport, cytosol | propanal [cytoplasm] ⇌ propanal [extracellular] | several | - | - | -
1-propyl alcohol transport, cytosol | propanol [cytoplasm] ⇌ propanol [extracellular] | several | - | - | -
methional transport, cytosol | methional [cytoplasm] ⇌ methional [extracellular] | several | - | - | -
methionol transport, cytosol | methionol [cytoplasm] ⇌ methionol [extracellular] | several | - | - | -
(4-hydroxyphenyl)acetaldehyde transport, cytosol | (4-hydroxyphenyl)acetaldehyde [cytoplasm] ⇌ (4-hydroxyphenyl)acetaldehyde [extracellular] | several | - | - | -
tyrosol transport, cytosol | tyrosol [cytoplasm] ⇌ tyrosol [extracellular] | several | - | - | -
tyrosyl acetate transport | tyrosyl acetate [cytoplasm] → tyrosyl acetate [extracellular] | several | - | - | -
methionyl acetate transport | methionyl acetate [cytoplasm] → methionyl acetate [extracellular] | several | - | - | -
propyl acetate transport | propyl acetate [cytoplasm] → propyl acetate [extracellular] | several | - | - | -
ethyl propionate transport | ethyl propionate [cytoplasm] → ethyl propionate [extracellular] | several | - | AQR1 [YNL065W] or JEN1 [YKL217W] | -
ethyl-(2S)-lactate transport | ethyl (2S)-lactate [cytoplasm] ⇌ ethyl (2S)-lactate [extracellular] | several | - | - | -
ethyl-(2R)-lactate transport | ethyl (2R)-lactate [cytoplasm] ⇌ ethyl (2R)-lactate [extracellular] | several | - | - | -
diethyl-succinate transport | diethyl succinate [cytoplasm] ⇌ diethyl succinate [extracellular] | several | - | - | -
monoethyl-succinate transport | monoethyl succinate [cytoplasm] ⇌ monoethyl succinate [extracellular] | several | - | - | -
ethyl-benzoate transport | ethyl benzoate [cytoplasm] ⇌ ethyl benzoate [extracellular] | several | - | - | -
ethyl-pyruvate transport | ethyl pyruvate [cytoplasm] ⇌ ethyl pyruvate [extracellular] | several | - | - | -
benzyl-acetate transport | benzyl acetate [cytoplasm] ⇌ benzyl acetate [extracellular] | several | - | - | -
ethyl-isobutyrate transport | ethyl isobutyrate [cytoplasm] ⇌ ethyl isobutyrate [extracellular] | several | - | - | -
ethyl-2-methylbutyrate transport | ethyl 2-methylbutyrate [cytoplasm] ⇌ ethyl 2-methylbutyrate [extracellular] | several | - | - | -
choline transport | choline [extracellular] + H+ [extracellular] → choline [cytoplasm] + H+ [cytoplasm] | several | - | HNM1 [YGL077C] | -
Protein PNS1 (pH nine-sensitive protein 1) | choline [cytoplasm] ⇌ choline [extracellular] | several | - | PNS1 [YOR161C] | -
glycerol transport | glycerol [extracellular] + H+ [extracellular] → glycerol [cytoplasm] + H+ [cytoplasm] | several | - | STL1 [YDR536W] or GUP1 [YGL084C] or GUP2 [YPL189W] | 15703210, 21623372
glycerol transport via channel | glycerol [cytoplasm] → glycerol [extracellular] | several | - | AQY3 [YFL054C] or FPS1 [YLL043W] | -
putrescine excretion | putrescine [cytoplasm] → putrescine [extracellular] | several | - | TPO5 [YKL174C] | 15668236 Closed in the default model.
putrescine transport | H+ [cytoplasm] + putrescine [extracellular] ⇌ H+ [extracellular] + putrescine [cytoplasm] | several | - | TPO1 [YLL028W] or TPO4 [YOR273C] | 9920864
spermidine excretion | spermidine [cytoplasm] → spermidine [extracellular] | several | - | TPO5 [YKL174C] | 15668236 Closed in the default model.
spermidine transport | H+ [cytoplasm] + spermidine [extracellular] ⇌ H+ [extracellular] + spermidine [cytoplasm] | several | - | AGP2 [YBR132C] or DUR3 [YHL016C] or GAP1 [YKR039W] or TPO1 [YLL028W] or TPO4 [YOR273C] or SAM3 [YPL274W] | 17218313, 9920864

Subsystem: Transport [c, e]